One subsystem of MEint1363_SEED_model (celawson87/reverseEcology), a genome-scale metabolic model of an organism or community that the file does not name: 13 reactions and 13 genes.
The model file names no subsystems; reactions are grouped by the subsystem or pathway that their identifiers have in BiGG, VMH, KEGG or MetaCyc, so a group may be only a fragment of its pathway.

1. Phosphoenolpyruvate:D-erythrose-4-phosphate, EC 2.5.1.54
   D-Erythrose4-phosphate + H2O + Phosphoenolpyruvate → DAHP + H+ + Phosphate  (cytosol_0)
   Genes: unknown genes and MEint1363_CDS_638

2. 2-Dehydro-3-deoxy-D-arabino-heptonate 7-phosphate phosphate-lyase, EC 4.6.1.3
   DAHP → H+ + 5-Dehydroquinate + Phosphate  (cytosol_0)
   Genes: MEint1363_CDS_809

3. 3-Dehydroquinate hydro-lyase, EC 4.2.1.10
   5-Dehydroquinate → H2O + 3-Dehydroshikimate  (cytosol_0)
   Genes: MEint1363_CDS_808

4. Shikimate:NADP+ 5-oxidoreductase, EC 1.1.1.25
   NADP + Shikimate ⇌ H+ + 3-Dehydroshikimate + NADPH  (cytosol_0)
   Genes: MEint1363_CDS_812

5. 1-(2-Carboxyphenylamino)-1-deoxy-D-ribulose-5-phosphate, EC 4.1.1.48
   H+ + 1-(2-carboxyphenylamino)-1-deoxyribulose 5-phosphate → Indoleglycerol phosphate + H2O + CO2  (cytosol_0)
   Genes: MEint1363_CDS_613

6. (1S,2R)-1-C-(indol-3-yl)glycerol 3-phosphate, EC 4.2.1.20
   Indoleglycerol phosphate ⇌ Glyceraldehyde3-phosphate + indol  (cytosol_0)
   Genes: MEint1363_CDS_611 and MEint1363_CDS_612

7. L-Serine hydro-lyase (adding indoleglycerol-phosphate), EC 4.2.1.20
   indol + L-Serine → L-Tryptophan + H2O  (cytosol_0)
   Genes: MEint1363_CDS_611 and MEint1363_CDS_612

8. ATP:shikimate 3-phosphotransferase, EC 2.7.1.71
   ATP + Shikimate ⇌ 3-phosphoshikimate + ADP  (cytosol_0)
   Genes: MEint1363_CDS_810

9. Phosphoenolpyruvate:3-phosphoshikimate, EC 2.5.1.19
   3-phosphoshikimate + Phosphoenolpyruvate ⇌ 5-O--1-Carboxyvinyl-3-phosphoshikimate + H+ + Phosphate  (cytosol_0)
   Genes: MEint1363_CDS_873

10. 5-O-(1-Carboxyvinyl)-3-phosphoshikimate phosphate-lyase, EC 4.2.3.5
   5-O--1-Carboxyvinyl-3-phosphoshikimate → H+ + Phosphate + Chorismate  (cytosol_0)
   Genes: MEint1363_CDS_811

11. Chorismate pyruvate-lyase (amino-accepting), EC 4.1.3.27
   NH3 + Chorismate → H+ + Pyruvate + H2O + Anthranilate  (cytosol_0)
   Genes: MEint1363_CDS_102 and MEint1363_CDS_615

12. N-(5-Phospho-D-ribosyl)anthranilate:pyrophosphate, EC 2.4.2.18
   Anthranilate + PRPP → N-5-phosphoribosyl-anthranilate + PPi  (cytosol_0)
   Genes: MEint1363_CDS_421

13. Chorismate pyruvate-lyase (amino-accepting), EC 4.1.3.27
   L-Glutamine + Chorismate → H+ + Pyruvate + L-Glutamate + Anthranilate  (cytosol_0)
   Genes: MEint1363_CDS_102 and MEint1363_CDS_615

Genes: MEint1363_CDS_809, MEint1363_CDS_638, MEint1363_CDS_611, MEint1363_CDS_612, MEint1363_CDS_613, MEint1363_CDS_808, MEint1363_CDS_102, MEint1363_CDS_615, MEint1363_CDS_811, MEint1363_CDS_873, MEint1363_CDS_810, MEint1363_CDS_812, MEint1363_CDS_421

Subsystem: Phenylalanine, tyrosine and tryptophan biosynthesis